dTMP de novo biosynthesis (mitochondrial) in Dyadobacter sp. SG02
Subsystem of Dyadobacter_sp_SG02 (AuReMe/HoloInteract), a genome-scale metabolic model of Dyadobacter sp. SG02. It holds 3 reactions and 5 genes.

1. tetrahydrofolate dehydrogenase/cyclohydrolase catalytic domain-containing protein (DIHYDROFOLATEREDUCT-RXN)
   a 7,8-dihydrofolate + NADPH + H+ -> a tetrahydrofolate + NADP+  (cytosol)
   Genes: (BMW93_RS03360) or (BMW93_RS10355) or (BMW93_RS13385)

2. serine hydroxymethyltransferase (GLYOHMETRANS-RXN)
   L-serine + a tetrahydrofolate <-> glycine + a 5,10-methylenetetrahydrofolate + H2O  (cytosol)
   Genes: BMW93_RS12840

3. thymidylate synthase (THYMIDYLATESYN-RXN)
   a 5,10-methylenetetrahydrofolate + dUMP -> dTMP + a 7,8-dihydrofolate  (cytosol)
   Genes: BMW93_RS02375